Gut microbiome atlas model msp_1009: Valine, leucine and isoleucine degradation
Organism: Senegalimassilia anaerobia (metagenomic species pangenome msp_1009)
11 reactions.
The model file names no subsystems; reactions are grouped by the subsystem or pathway that their identifiers have in BiGG, VMH, KEGG or MetaCyc, so a group may be only a fragment of its pathway.

- 2-Oxoglutarate + L-Leucine <=> L-Glutamate + 4MOP in the cytosol. L-Leucine:2-oxoglutarate aminotransferase (EC 2.6.1.42, 2.6.1.6, 2.6.1.67), no gene assigned.
- 2-Oxoglutarate + L-Valine <=> L-Glutamate + 3-Methyl-2-oxobutanoate in the cytosol. L-Valine:2-oxoglutarate aminotransferase (EC 2.6.1.42, 2.6.1.6), no gene assigned.
- 2-Oxoglutarate + L-Isoleucine <=> L-Glutamate + 3MOP in the cytosol. L-Isoleucine:2-oxoglutarate aminotransferase (EC 2.6.1.42), no gene assigned.
- CoA + 3MOP + 2 Oxidizedferredoxin <=> CO2 + H+ + 2-Methylbutyryl-CoA + 2 Reducedferredoxin in the cytosol. (S)-3-methyl-2-oxopentanoate:ferredoxin oxidoreductase(decarboxylating (EC 1.2.7.7), no gene assigned.
- CoA + 3-Methyl-2-oxobutanoate + 2 Oxidizedferredoxin <=> CO2 + H+ + Isobutyryl-CoA + 2 Reducedferredoxin in the cytosol. 3-methyl-2-oxobutanoate:ferredoxin oxidoreductase(decarboxylating (EC 1.2.7.7), no gene assigned.
- CoA + 4MOP + 2 Oxidizedferredoxin <=> CO2 + H+ + Isovaleryl-CoA + 2 Reducedferredoxin in the cytosol. 4-methyl-2-oxopentanoate:ferredoxin oxidoreductase (decarboxylating (EC 1.2.7.7), no gene assigned.
- H2O + NAD + 3-Oxo-2-methylpropanoate => NADH + 2 H+ + Methylmalonate in the cytosol. (S)-Methylmalonate semialdehyde:NAD+ oxidoreductase (EC 1.2.1.3), no gene assigned.
- 3-Hydroxyisovaleryl-CoA => H2O + Dimethylacryloyl-CoA in the cytosol. 3-Hydroxyisopentyl-CoA hydro-lyase (EC 4.2.1.17), no gene assigned.
- FADH2 + Dimethylacryloyl-CoA => FAD + Isovaleryl-CoA in the cytosol. 3-Methylbutanoyl-CoA:(acceptor) 2,3-oxidoreductase (EC 1.3.99.3, 1.3.99.10), no gene assigned.
- 2-methyl-3-hydroxy-butyryl-CoA <=> H2O + Tiglyl-CoA in the cytosol. (2S,3S)-3-Hydroxy-2-methylbutanoyl-CoA hydro-liase (EC 4.2.1.17), no gene assigned.
- H2O + Methacrylyl-CoA <=> (S)-3-Hydroxyisobutyryl-CoA in the cytosol. (S)-3-Hydroxyisobutyryl-CoA hydro-lyase (EC 4.2.1.17), no gene assigned.